Metabolic pathways - Chondromyces crocatus (part 1 of 8)
KEGG pathway ccro01100
Organism: Chondromyces crocatus (Prokaryotes > Bacteria > Myxococcota > Chondromyces)
Genes are placed on KEGG's reference pathway by orthology. The organism may not use every step.
Class: Pathway map

[Fatty acid biosynthesis, elongation (module M00083, complete in this genome)]
(1) Acetyl-[acyl-carrier protein] + Malonyl-[acyl-carrier protein] <=> Acetoacetyl-[acp]. Acetyl-[acyl-carrier protein] + Malonyl-[acyl-carrier protein] <=> Acetoacetyl-[acp] + CO2 + Acyl-carrier protein (R04355, EC 2.3.1.179, 2.3.1.41). Catalysed by 3-oxoacyl-[acyl-carrier-protein] synthase I: CMC5_004500, CMC5_011510, CMC5_023060, CMC5_047610; 3-oxoacyl-[acyl-carrier-protein] synthase II: fabH (CMC5_041180), fabH (CMC5_061720), fabH (CMC5_074220), CMC5_074240.
(2) Acetoacetyl-[acp] <=> (3R)-3-Hydroxybutanoyl-[acyl-carrier protein]. (3R)-3-Hydroxybutanoyl-[acyl-carrier protein] + NADP+ <=> Acetoacetyl-[acp] + NADPH + H+ (R04533, EC 1.1.1.100). Catalysed by 3-oxoacyl-[acyl-carrier protein] reductase: fabG (CMC5_041160), CMC5_053620, fabG (CMC5_065510).
(3) (3R)-3-Hydroxybutanoyl-[acyl-carrier protein] <=> But-2-enoyl-[acyl-carrier protein]. (3R)-3-Hydroxybutanoyl-[acyl-carrier protein] <=> But-2-enoyl-[acyl-carrier protein] + H2O (R04428, EC 4.2.1.59). Catalysed by 3-hydroxyacyl-[acyl-carrier-protein] dehydratase: CMC5_062000.
(4) But-2-enoyl-[acyl-carrier protein] <=> Butyryl-[acp]. Butyryl-[acp] + NAD+ <=> But-2-enoyl-[acyl-carrier protein] + NADH + H+ (R04429, EC 1.3.1.9). Catalysed by enoyl-[acyl-carrier protein] reductase / trans-2-enoyl-CoA reductase (NAD+): CMC5_028070. Alternatively: Butyryl-[acp] + NADP+ <=> But-2-enoyl-[acyl-carrier protein] + NADPH + H+ (R04430, EC 1.3.1.104). Catalysed by enoyl-[acyl-carrier protein] reductase III: CMC5_023740.
(5) Butyryl-[acp] + Malonyl-[acyl-carrier protein] <=> 3-Oxohexanoyl-[acp]. Butyryl-[acp] + Malonyl-[acyl-carrier protein] <=> 3-Oxohexanoyl-[acp] + CO2 + Acyl-carrier protein (R04952, EC 2.3.1.179, 2.3.1.41). Catalysed by 3-oxoacyl-[acyl-carrier-protein] synthase I: CMC5_004500, CMC5_011510, CMC5_023060, CMC5_047610; 3-oxoacyl-[acyl-carrier-protein] synthase II: fabH, CMC5_074240.
(6) 3-Oxohexanoyl-[acp] <=> (3R)-3-Hydroxyhexanoyl-[acyl-carrier protein]. (3R)-3-Hydroxyhexanoyl-[acyl-carrier protein] + NADP+ <=> 3-Oxohexanoyl-[acp] + NADPH + H+ (R04953, EC 1.1.1.100). Catalysed by 3-oxoacyl-[acyl-carrier protein] reductase: fabG, CMC5_053620.
(7) (3R)-3-Hydroxyhexanoyl-[acyl-carrier protein] <=> trans-Hex-2-enoyl-[acp]. (3R)-3-Hydroxyhexanoyl-[acyl-carrier protein] <=> trans-Hex-2-enoyl-[acp] + H2O (R04954, EC 4.2.1.59). Catalysed by 3-hydroxyacyl-[acyl-carrier-protein] dehydratase: CMC5_062000.
(8) trans-Hex-2-enoyl-[acp] <=> Hexanoyl-[acp]. Hexanoyl-[acp] + NAD+ <=> trans-Hex-2-enoyl-[acp] + NADH + H+ (R04955, EC 1.3.1.9). Catalysed by enoyl-[acyl-carrier protein] reductase / trans-2-enoyl-CoA reductase (NAD+): CMC5_028070. Alternatively: Hexanoyl-[acp] + NADP+ <=> trans-Hex-2-enoyl-[acp] + NADPH + H+ (R04956, EC 1.3.1.104). Catalysed by enoyl-[acyl-carrier protein] reductase III: CMC5_023740.
(9) Hexanoyl-[acp] + Malonyl-[acyl-carrier protein] <=> 3-Oxooctanoyl-[acp]. Hexanoyl-[acp] + Malonyl-[acyl-carrier protein] <=> 3-Oxooctanoyl-[acp] + CO2 + Acyl-carrier protein (R04957, EC 2.3.1.179, 2.3.1.41). Catalysed by 3-oxoacyl-[acyl-carrier-protein] synthase I: CMC5_004500, CMC5_011510, CMC5_023060, CMC5_047610; 3-oxoacyl-[acyl-carrier-protein] synthase II: fabH, CMC5_074240.
(10) 3-Oxooctanoyl-[acp] <=> (3R)-3-Hydroxyoctanoyl-[acyl-carrier protein]. (3R)-3-Hydroxyoctanoyl-[acyl-carrier protein] + NADP+ <=> 3-Oxooctanoyl-[acp] + NADPH + H+ (R04536, EC 1.1.1.100). Catalysed by 3-oxoacyl-[acyl-carrier protein] reductase: fabG, CMC5_053620.
(11) (3R)-3-Hydroxyoctanoyl-[acyl-carrier protein] <=> trans-Oct-2-enoyl-[acp]. (3R)-3-Hydroxyoctanoyl-[acyl-carrier protein] <=> trans-Oct-2-enoyl-[acp] + H2O (R04537, EC 4.2.1.59). Catalysed by 3-hydroxyacyl-[acyl-carrier-protein] dehydratase: CMC5_062000.
(12) trans-Oct-2-enoyl-[acp] <=> Octanoyl-[acp]. Octanoyl-[acp] + NAD+ <=> trans-Oct-2-enoyl-[acp] + NADH + H+ (R04958, EC 1.3.1.9). Catalysed by enoyl-[acyl-carrier protein] reductase / trans-2-enoyl-CoA reductase (NAD+): CMC5_028070. Alternatively: Octanoyl-[acp] + NADP+ <=> trans-Oct-2-enoyl-[acp] + NADPH + H+ (R04959, EC 1.3.1.104). Catalysed by enoyl-[acyl-carrier protein] reductase III: CMC5_023740.
(13) Octanoyl-[acp] + Malonyl-[acyl-carrier protein] <=> 3-Oxodecanoyl-[acp]. Octanoyl-[acp] + Malonyl-[acyl-carrier protein] <=> 3-Oxodecanoyl-[acp] + CO2 + Acyl-carrier protein (R04960, EC 2.3.1.179, 2.3.1.41). Catalysed by 3-oxoacyl-[acyl-carrier-protein] synthase I: CMC5_004500, CMC5_011510, CMC5_023060, CMC5_047610; 3-oxoacyl-[acyl-carrier-protein] synthase II: fabH, CMC5_074240.
(14) 3-Oxodecanoyl-[acp] <=> (3R)-3-Hydroxydecanoyl-[acyl-carrier protein]. (3R)-3-Hydroxydecanoyl-[acyl-carrier protein] + NADP+ <=> 3-Oxodecanoyl-[acp] + NADPH (R04534, EC 1.1.1.100). Catalysed by 3-oxoacyl-[acyl-carrier protein] reductase: fabG, CMC5_053620.
(15) (3R)-3-Hydroxydecanoyl-[acyl-carrier protein] <=> trans-Dec-2-enoyl-[acp]. (3R)-3-Hydroxydecanoyl-[acyl-carrier protein] <=> trans-Dec-2-enoyl-[acp] + H2O (R04535, EC 4.2.1.59). Catalysed by 3-hydroxyacyl-[acyl-carrier-protein] dehydratase: CMC5_062000.
(16) trans-Dec-2-enoyl-[acp] <=> Decanoyl-[acp]. Decanoyl-[acp] + NAD+ <=> trans-Dec-2-enoyl-[acp] + NADH + H+ (R04961, EC 1.3.1.9). Catalysed by enoyl-[acyl-carrier protein] reductase / trans-2-enoyl-CoA reductase (NAD+): CMC5_028070. Alternatively: Decanoyl-[acp] + NADP+ <=> trans-Dec-2-enoyl-[acp] + NADPH + H+ (R04962, EC 1.3.1.104). Catalysed by enoyl-[acyl-carrier protein] reductase III: CMC5_023740.
(17) Decanoyl-[acp] + Malonyl-[acyl-carrier protein] <=> 3-Oxododecanoyl-[acp]. Decanoyl-[acp] + Malonyl-[acyl-carrier protein] <=> 3-Oxododecanoyl-[acp] + CO2 + Acyl-carrier protein (R04963, EC 2.3.1.179, 2.3.1.41). Catalysed by 3-oxoacyl-[acyl-carrier-protein] synthase I: CMC5_004500, CMC5_011510, CMC5_023060, CMC5_047610; 3-oxoacyl-[acyl-carrier-protein] synthase II: fabH, CMC5_074240.
(18) 3-Oxododecanoyl-[acp] <=> (3R)-3-Hydroxydodecanoyl-[acyl-carrier protein]. (3R)-3-Hydroxydodecanoyl-[acyl-carrier protein] + NADP+ <=> 3-Oxododecanoyl-[acp] + NADPH + H+ (R04964, EC 1.1.1.100). Catalysed by 3-oxoacyl-[acyl-carrier protein] reductase: fabG, CMC5_053620.
(19) (3R)-3-Hydroxydodecanoyl-[acyl-carrier protein] <=> trans-Dodec-2-enoyl-[acp]. (3R)-3-Hydroxydodecanoyl-[acyl-carrier protein] <=> trans-Dodec-2-enoyl-[acp] + H2O (R04965, EC 4.2.1.59). Catalysed by 3-hydroxyacyl-[acyl-carrier-protein] dehydratase: CMC5_062000.
(20) trans-Dodec-2-enoyl-[acp] <=> Dodecanoyl-[acyl-carrier protein]. Dodecanoyl-[acyl-carrier protein] + NAD+ <=> trans-Dodec-2-enoyl-[acp] + NADH + H+ (R04724, EC 1.3.1.9). Catalysed by enoyl-[acyl-carrier protein] reductase / trans-2-enoyl-CoA reductase (NAD+): CMC5_028070. Alternatively: Dodecanoyl-[acyl-carrier protein] + NADP+ <=> trans-Dodec-2-enoyl-[acp] + NADPH + H+ (R04725, EC 1.3.1.104). Catalysed by enoyl-[acyl-carrier protein] reductase III: CMC5_023740.
(21) Dodecanoyl-[acyl-carrier protein] + Malonyl-[acyl-carrier protein] <=> 3-Oxotetradecanoyl-[acp]. Dodecanoyl-[acyl-carrier protein] + Malonyl-[acyl-carrier protein] <=> 3-Oxotetradecanoyl-[acp] + CO2 + Acyl-carrier protein (R04726, EC 2.3.1.179, 2.3.1.41). Catalysed by 3-oxoacyl-[acyl-carrier-protein] synthase I: CMC5_004500, CMC5_011510, CMC5_023060, CMC5_047610; 3-oxoacyl-[acyl-carrier-protein] synthase II: fabH, CMC5_074240.
(22) 3-Oxotetradecanoyl-[acp] <=> (3R)-3-Hydroxytetradecanoyl-[acyl-carrier protein]. (3R)-3-Hydroxytetradecanoyl-[acyl-carrier protein] + NADP+ <=> 3-Oxotetradecanoyl-[acp] + NADPH + H+ (R04566, EC 1.1.1.100). Catalysed by 3-oxoacyl-[acyl-carrier protein] reductase: fabG, CMC5_053620.
(23) (3R)-3-Hydroxytetradecanoyl-[acyl-carrier protein] <=> trans-Tetradec-2-enoyl-[acp]. (3R)-3-Hydroxytetradecanoyl-[acyl-carrier protein] <=> trans-Tetradec-2-enoyl-[acp] + H2O (R04568, EC 4.2.1.59). Catalysed by 3-hydroxyacyl-[acyl-carrier-protein] dehydratase: CMC5_062000.
(24) trans-Tetradec-2-enoyl-[acp] <=> Tetradecanoyl-[acp]. Tetradecanoyl-[acp] + NAD+ <=> trans-Tetradec-2-enoyl-[acp] + NADH + H+ (R04966, EC 1.3.1.9). Catalysed by enoyl-[acyl-carrier protein] reductase / trans-2-enoyl-CoA reductase (NAD+): CMC5_028070. Alternatively: Tetradecanoyl-[acp] + NADP+ <=> trans-Tetradec-2-enoyl-[acp] + NADPH + H+ (R04967, EC 1.3.1.104). Catalysed by enoyl-[acyl-carrier protein] reductase III: CMC5_023740.
(25) Tetradecanoyl-[acp] + Malonyl-[acyl-carrier protein] <=> 3-Oxohexadecanoyl-[acp]. Tetradecanoyl-[acp] + Malonyl-[acyl-carrier protein] <=> 3-Oxohexadecanoyl-[acp] + CO2 + Acyl-carrier protein (R04968, EC 2.3.1.179, 2.3.1.41). Catalysed by 3-oxoacyl-[acyl-carrier-protein] synthase I: CMC5_004500, CMC5_011510, CMC5_023060, CMC5_047610; 3-oxoacyl-[acyl-carrier-protein] synthase II: fabH, CMC5_074240.
(26) 3-Oxohexadecanoyl-[acp] <=> (3R)-3-Hydroxypalmitoyl-[acyl-carrier protein]. (3R)-3-Hydroxypalmitoyl-[acyl-carrier protein] + NADP+ <=> 3-Oxohexadecanoyl-[acp] + NADPH + H+ (R04543, EC 1.1.1.100). Catalysed by 3-oxoacyl-[acyl-carrier protein] reductase: fabG, CMC5_053620.
(27) (3R)-3-Hydroxypalmitoyl-[acyl-carrier protein] <=> trans-Hexadec-2-enoyl-[acp]. (3R)-3-Hydroxypalmitoyl-[acyl-carrier protein] <=> trans-Hexadec-2-enoyl-[acp] + H2O (R04544, EC 4.2.1.59). Catalysed by 3-hydroxyacyl-[acyl-carrier-protein] dehydratase: CMC5_062000.
(28) trans-Hexadec-2-enoyl-[acp] <=> Hexadecanoyl-[acp]. Hexadecanoyl-[acp] + NAD+ <=> trans-Hexadec-2-enoyl-[acp] + NADH + H+ (R04969, EC 1.3.1.9). Catalysed by enoyl-[acyl-carrier protein] reductase / trans-2-enoyl-CoA reductase (NAD+): CMC5_028070. Alternatively: Hexadecanoyl-[acp] + NADP+ <=> trans-Hexadec-2-enoyl-[acp] + NADPH + H+ (R04970, EC 1.3.1.104). Catalysed by enoyl-[acyl-carrier protein] reductase III: CMC5_023740.

[Pentose phosphate pathway (Pentose phosphate cycle) (module M00004, complete in this genome)]
(1) beta-D-Glucose 6-phosphate <=> D-Glucono-1,5-lactone 6-phosphate. beta-D-Glucose 6-phosphate + NADP+ <=> D-Glucono-1,5-lactone 6-phosphate + NADPH + H+ (R02736, EC 1.1.1.363, 1.1.1.49). Catalysed by glucose-6-phosphate 1-dehydrogenase: zwf (CMC5_043880). Alternatively: beta-D-Glucose 6-phosphate + NAD+ <=> D-Glucono-1,5-lactone 6-phosphate + NADH + H+ (R10907, EC 1.1.1.363). Catalysed by glucose-6-phosphate 1-dehydrogenase: zwf.
(2) D-Glucono-1,5-lactone 6-phosphate <=> 6-Phospho-D-gluconate. D-Glucono-1,5-lactone 6-phosphate + H2O <=> 6-Phospho-D-gluconate (R02035, EC 3.1.1.31). Catalysed by 6-phosphogluconolactonase: pgl (CMC5_043900).
(3) 6-Phospho-D-gluconate <=> D-Ribulose 5-phosphate. 6-Phospho-D-gluconate + NADP+ <=> D-Ribulose 5-phosphate + CO2 + NADPH + H+ (R01528, EC 1.1.1.44). Catalysed by 6-phosphogluconate dehydrogenase: gnd (CMC5_043870). Alternatively: 6-Phospho-D-gluconate + NAD+ <=> D-Ribulose 5-phosphate + CO2 + NADH + H+ (R10221, EC 1.1.1.343). Catalysed by 6-phosphogluconate dehydrogenase: gnd.
(4) D-Ribulose 5-phosphate <=> D-Xylulose 5-phosphate (R01529, EC 5.1.3.1). Catalysed by ribulose-phosphate 3-epimerase: rpe (CMC5_005670).
(5) From the product of step 3: D-Ribulose 5-phosphate <=> D-Ribose 5-phosphate. D-Ribose 5-phosphate <=> D-Ribulose 5-phosphate (R01056, EC 5.3.1.6). Catalysed by ribose 5-phosphate isomerase A: CMC5_031450.
(6) D-Ribose 5-phosphate + D-Xylulose 5-phosphate <=> Sedoheptulose 7-phosphate + D-Glyceraldehyde 3-phosphate. Sedoheptulose 7-phosphate + D-Glyceraldehyde 3-phosphate <=> D-Ribose 5-phosphate + D-Xylulose 5-phosphate (R01641, EC 2.2.1.1). Catalysed by transketolase: tkt (CMC5_050070), CMC5_053730.
(7) Sedoheptulose 7-phosphate + D-Glyceraldehyde 3-phosphate <=> D-Erythrose 4-phosphate + D-Fructose 6-phosphate (R08575, EC 2.2.1.2). Catalysed by transaldolase: CMC5_000390, CMC5_045840.
(8) D-Erythrose 4-phosphate + D-Xylulose 5-phosphate <=> D-Fructose 6-phosphate + D-Glyceraldehyde 3-phosphate. D-Fructose 6-phosphate + D-Glyceraldehyde 3-phosphate <=> D-Erythrose 4-phosphate + D-Xylulose 5-phosphate (R01067, EC 2.2.1.1). Catalysed by transketolase: tkt, CMC5_053730.
(9) D-Fructose 6-phosphate <=> alpha-D-Glucose 6-phosphate. alpha-D-Glucose 6-phosphate <=> D-Fructose 6-phosphate (R13199, EC 5.3.1.9). Catalysed by glucose-6-phosphate isomerase: pgi (CMC5_033120).
(10) alpha-D-Glucose 6-phosphate <=> beta-D-Glucose 6-phosphate (R02739, EC 5.3.1.9). Catalysed by glucose-6-phosphate isomerase: pgi.

[Citrate cycle (TCA cycle, Krebs cycle) (module M00009, complete in this genome)]
(1) Acetyl-CoA + Oxaloacetate <=> Citrate. Citrate + CoA <=> Acetyl-CoA + H2O + Oxaloacetate (R00351, EC 2.3.3.1). Catalysed by citrate synthase: gltA (CMC5_006070), CMC5_064710, CMC5_064720.
(2) Citrate <=> Isocitrate. Citrate <=> cis-Aconitate + H2O (R01325, EC 4.2.1.3). Catalysed by aconitate hydratase: acnA (CMC5_005200), CMC5_051060. Then: Isocitrate <=> cis-Aconitate + H2O (R01900, EC 4.2.1.3). Catalysed by aconitate hydratase: acnA, CMC5_051060. Alternatively: Citrate <=> Isocitrate (R01324, EC 4.2.1.3). Catalysed by aconitate hydratase: acnA, CMC5_051060.
(3) Isocitrate <=> 2-Oxoglutarate. Isocitrate + NADP+ <=> Oxalosuccinate + NADPH + H+ (R01899, EC 1.1.1.42). Catalysed by isocitrate dehydrogenase: aceK (CMC5_020920). Then: Oxalosuccinate <=> 2-Oxoglutarate + CO2 (R00268, EC 1.1.1.42). Catalysed by isocitrate dehydrogenase: aceK. Alternatively: Isocitrate + NADP+ <=> 2-Oxoglutarate + CO2 + NADPH + H+ (R00267, EC 1.1.1.42). Catalysed by isocitrate dehydrogenase: aceK.
(4) 2-Oxoglutarate + Enzyme N6-(lipoyl)lysine => [Dihydrolipoyllysine-residue succinyltransferase] S-succinyldihydrolipoyllysine. 2-Oxoglutarate + Thiamin diphosphate <=> 3-Carboxy-1-hydroxypropyl-ThPP + CO2 (R00621, EC 1.2.4.2). Catalysed by 2-oxoglutarate dehydrogenase E1 component: sucA (CMC5_033110). Then: 3-Carboxy-1-hydroxypropyl-ThPP + Enzyme N6-(lipoyl)lysine <=> [Dihydrolipoyllysine-residue succinyltransferase] S-succinyldihydrolipoyllysine + Thiamin diphosphate (R03316, EC 1.2.4.2). Catalysed by 2-oxoglutarate dehydrogenase E1 component: sucA. Alternatively: 2-Oxoglutarate + Enzyme N6-(lipoyl)lysine <=> [Dihydrolipoyllysine-residue succinyltransferase] S-succinyldihydrolipoyllysine + CO2 (R01700, EC 1.2.4.2). Catalysed by 2-oxoglutarate dehydrogenase E1 component: sucA.
(5) [Dihydrolipoyllysine-residue succinyltransferase] S-succinyldihydrolipoyllysine => Succinyl-CoA + Enzyme N6-(dihydrolipoyl)lysine. Succinyl-CoA + Enzyme N6-(dihydrolipoyl)lysine <=> CoA + [Dihydrolipoyllysine-residue succinyltransferase] S-succinyldihydrolipoyllysine (R02570, EC 2.3.1.61). Catalysed by 2-oxoglutarate dehydrogenase E2 component (dihydrolipoamide succinyltransferase): CMC5_069790.
(6) Enzyme N6-(dihydrolipoyl)lysine <=> Enzyme N6-(lipoyl)lysine. Enzyme N6-(dihydrolipoyl)lysine + NAD+ <=> Enzyme N6-(lipoyl)lysine + NADH + H+ (R07618, EC 1.8.1.4). Catalysed by dihydrolipoyl dehydrogenase: lpdA (CMC5_002800).
(7) Succinyl-CoA <=> Succinate. ATP + Succinate + CoA <=> ADP + Orthophosphate + Succinyl-CoA (R00405, EC 6.2.1.5). Catalysed by succinyl-CoA synthetase alpha subunit: sucD (CMC5_011690); succinyl-CoA synthetase beta subunit: CMC5_011700.
(8) Succinate <=> Fumarate. Quinone + Succinate <=> Hydroquinone + Fumarate (R02164, EC 1.3.5.1). Catalysed by succinate dehydrogenase flavoprotein subunit: CMC5_004030, sdhA (CMC5_077520); succinate dehydrogenase iron-sulfur subunit: sdhB (CMC5_004020), sdhA (CMC5_077510); succinate dehydrogenase cytochrome b subunit: sdhA (CMC5_004040), sdhA (CMC5_077530).
(9) Fumarate <=> (S)-Malate. (S)-Malate <=> Fumarate + H2O (R01082, EC 4.2.1.2). Catalysed by fumarate hydratase, class I: fumC (CMC5_079150); fumarate hydratase, class II: fumC (CMC5_011660).
(10) (S)-Malate <=> Oxaloacetate. (S)-Malate + NAD+ <=> Oxaloacetate + NADH + H+ (R00342, EC 1.1.1.37). Catalysed by malate dehydrogenase: mdH (CMC5_021150).

[De novo purine biosynthesis, PRPP + glutamine => IMP (module M00048, complete in this genome)]
(1) 5-Phospho-alpha-D-ribose 1-diphosphate + L-Glutamine <=> 5-Phosphoribosylamine. 5-Phosphoribosylamine + Diphosphate + L-Glutamate <=> L-Glutamine + 5-Phospho-alpha-D-ribose 1-diphosphate + H2O (R01072, EC 2.4.2.14). Catalysed by amidophosphoribosyltransferase: purF (CMC5_050510).
(2) 5-Phosphoribosylamine <=> 5'-Phosphoribosylglycinamide. ATP + 5-Phosphoribosylamine + Glycine <=> ADP + Orthophosphate + 5'-Phosphoribosylglycinamide (R04144, EC 6.3.4.13). Catalysed by phosphoribosylamine---glycine ligase: purD (CMC5_083290).
(3) 5'-Phosphoribosylglycinamide <=> 5'-Phosphoribosyl-N-formylglycinamide. 10-Formyltetrahydrofolate + 5'-Phosphoribosylglycinamide <=> Tetrahydrofolate + 5'-Phosphoribosyl-N-formylglycinamide (R04325, EC 2.1.2.2). Catalysed by phosphoribosylglycinamide formyltransferase 1: purT (CMC5_002370).
(4) 5'-Phosphoribosyl-N-formylglycinamide <=> 2-(Formamido)-N1-(5'-phosphoribosyl)acetamidine. ATP + 5'-Phosphoribosyl-N-formylglycinamide + L-Glutamine + H2O <=> ADP + Orthophosphate + 2-(Formamido)-N1-(5'-phosphoribosyl)acetamidine + L-Glutamate (R04463, EC 6.3.5.3). Catalysed by phosphoribosylformylglycinamidine synthase subunit PurS: CMC5_021170; phosphoribosylformylglycinamidine synthase subunit PurQ / glutaminase: CMC5_076720; phosphoribosylformylglycinamidine synthase subunit PurL: CMC5_078960.
(5) 2-(Formamido)-N1-(5'-phosphoribosyl)acetamidine <=> Aminoimidazole ribotide. ATP + 2-(Formamido)-N1-(5'-phosphoribosyl)acetamidine <=> ADP + Orthophosphate + Aminoimidazole ribotide (R04208, EC 6.3.3.1). Catalysed by phosphoribosylformylglycinamidine cyclo-ligase: CMC5_007790.
(6) Aminoimidazole ribotide <=> 5-Carboxyamino-1-(5-phospho-D-ribosyl)imidazole. ATP + Aminoimidazole ribotide + HCO3- <=> ADP + Orthophosphate + 5-Carboxyamino-1-(5-phospho-D-ribosyl)imidazole (R07404, EC 6.3.4.18). Catalysed by 5-(carboxyamino)imidazole ribonucleotide synthase: CMC5_034780.
(7) 5-Carboxyamino-1-(5-phospho-D-ribosyl)imidazole <=> 1-(5-Phospho-D-ribosyl)-5-amino-4-imidazolecarboxylate (R07405, EC 5.4.99.18). Catalysed by 5-(carboxyamino)imidazole ribonucleotide mutase: purE (CMC5_034770).
(8) 1-(5-Phospho-D-ribosyl)-5-amino-4-imidazolecarboxylate <=> 1-(5'-Phosphoribosyl)-5-amino-4-(N-succinocarboxamide)-imidazole. ATP + 1-(5-Phospho-D-ribosyl)-5-amino-4-imidazolecarboxylate + L-Aspartate <=> ADP + Orthophosphate + 1-(5'-Phosphoribosyl)-5-amino-4-(N-succinocarboxamide)-imidazole (R04591, EC 6.3.2.6). Catalysed by phosphoribosylaminoimidazole-succinocarboxamide synthase: CMC5_021160.
(9) 1-(5'-Phosphoribosyl)-5-amino-4-(N-succinocarboxamide)-imidazole <=> 1-(5'-Phosphoribosyl)-5-amino-4-imidazolecarboxamide. 1-(5'-Phosphoribosyl)-5-amino-4-(N-succinocarboxamide)-imidazole <=> Fumarate + 1-(5'-Phosphoribosyl)-5-amino-4-imidazolecarboxamide (R04559, EC 4.3.2.2). Catalysed by adenylosuccinate lyase: purB (CMC5_006150).
(10) 1-(5'-Phosphoribosyl)-5-amino-4-imidazolecarboxamide <=> 1-(5'-Phosphoribosyl)-5-formamido-4-imidazolecarboxamide. 10-Formyltetrahydrofolate + 1-(5'-Phosphoribosyl)-5-amino-4-imidazolecarboxamide <=> Tetrahydrofolate + 1-(5'-Phosphoribosyl)-5-formamido-4-imidazolecarboxamide (R04560, EC 2.1.2.3). Catalysed by phosphoribosylaminoimidazolecarboxamide formyltransferase / IMP cyclohydrolase: purH (CMC5_048270).
(11) 1-(5'-Phosphoribosyl)-5-formamido-4-imidazolecarboxamide <=> IMP. IMP + H2O <=> 1-(5'-Phosphoribosyl)-5-formamido-4-imidazolecarboxamide (R01127, EC 3.5.4.10). Catalysed by phosphoribosylaminoimidazolecarboxamide formyltransferase / IMP cyclohydrolase: purH.

[Glycolysis (Embden-Meyerhof pathway), glucose => pyruvate (module M00001, complete in this genome)]
(1) alpha-D-Glucose <=> alpha-D-Glucose 6-phosphate. ATP + alpha-D-Glucose <=> ADP + alpha-D-Glucose 6-phosphate (R01786, EC 2.7.1.2). Catalysed by glucokinase: CMC5_043990. Alternatively: Polyphosphate + alpha-D-Glucose <=> Polyphosphate + alpha-D-Glucose 6-phosphate (R02189, EC 2.7.1.63). Catalysed by polyphosphate glucokinase: CMC5_011670.
(2) alpha-D-Glucose 6-phosphate <=> D-Fructose 6-phosphate. Reaction R13199 (pgi), as in step 9 of module M00004.
(3) D-Fructose 6-phosphate <=> D-Fructose 1,6-bisphosphate. ATP + D-Fructose 6-phosphate <=> ADP + D-Fructose 1,6-bisphosphate (R00756, EC 2.7.1.11). Catalysed by ATP-dependent phosphofructokinase / diphosphate-dependent phosphofructokinase: pfkA (CMC5_016140), pfkA (CMC5_073720).
(4) D-Fructose 1,6-bisphosphate <=> Glycerone phosphate + D-Glyceraldehyde 3-phosphate (R01068, EC 4.1.2.13). Catalysed by fructose-bisphosphate aldolase, class I: kbaY (CMC5_017690), kbaY (CMC5_060830).
(5) Glycerone phosphate <=> D-Glyceraldehyde 3-phosphate. D-Glyceraldehyde 3-phosphate <=> Glycerone phosphate (R01015, EC 5.3.1.1). Catalysed by triosephosphate isomerase (TIM): tpiA (CMC5_016460).
(6) D-Glyceraldehyde 3-phosphate <=> 3-Phospho-D-glyceroyl phosphate. D-Glyceraldehyde 3-phosphate + Orthophosphate + NAD+ <=> 3-Phospho-D-glyceroyl phosphate + NADH + H+ (R01061, EC 1.2.1.12). Catalysed by glyceraldehyde 3-phosphate dehydrogenase (phosphorylating): gap (CMC5_016440).
(7) 3-Phospho-D-glyceroyl phosphate <=> 3-Phospho-D-glycerate. ATP + 3-Phospho-D-glycerate <=> ADP + 3-Phospho-D-glyceroyl phosphate (R01512, EC 2.7.2.3). Catalysed by phosphoglycerate kinase: pgk (CMC5_016450).
(8) 3-Phospho-D-glycerate <=> 2-Phospho-D-glycerate. 2-Phospho-D-glycerate <=> 3-Phospho-D-glycerate (R01518, EC 5.4.2.11, 5.4.2.12). Catalysed by 2,3-bisphosphoglycerate-dependent phosphoglycerate mutase: gpmA (CMC5_029150); 2,3-bisphosphoglycerate-independent phosphoglycerate mutase: gpmA (CMC5_020860); 2,3-bisphosphoglycerate-dependent phosphoglycerate mutase: gpm (CMC5_005880).
(9) 2-Phospho-D-glycerate <=> Phosphoenolpyruvate. 2-Phospho-D-glycerate <=> Phosphoenolpyruvate + H2O (R00658, EC 4.2.1.11). Catalysed by enolase 1/2/3: CMC5_083340.
(10) Phosphoenolpyruvate <=> Pyruvate. ATP + Pyruvate <=> ADP + Phosphoenolpyruvate (R00200, EC 2.7.1.40). Catalysed by pyruvate kinase: pyk (CMC5_037960), CMC5_075000.

[Lysine biosynthesis, succinyl-DAP pathway, aspartate => lysine (module M00016, complete in this genome)]
(1) L-Aspartate <=> 4-Phospho-L-aspartate. ATP + L-Aspartate <=> ADP + 4-Phospho-L-aspartate (R00480, EC 2.7.2.4). Catalysed by aspartate kinase: CMC5_017680, CMC5_024890, CMC5_061620.
(2) 4-Phospho-L-aspartate <=> L-Aspartate 4-semialdehyde. L-Aspartate 4-semialdehyde + Orthophosphate + NADP+ <=> 4-Phospho-L-aspartate + NADPH + H+ (R02291, EC 1.2.1.11). Catalysed by aspartate-semialdehyde dehydrogenase: asd (CMC5_042870).
(3) L-Aspartate 4-semialdehyde <=> (2S,4S)-4-Hydroxy-2,3,4,5-tetrahydrodipicolinate. L-Aspartate 4-semialdehyde + Pyruvate <=> (2S,4S)-4-Hydroxy-2,3,4,5-tetrahydrodipicolinate + H2O (R10147, EC 4.3.3.7). Catalysed by 4-hydroxy-tetrahydrodipicolinate synthase: dapA (CMC5_003310), dapA (CMC5_045520).
(4) (2S,4S)-4-Hydroxy-2,3,4,5-tetrahydrodipicolinate <=> 2,3,4,5-Tetrahydrodipicolinate. 2,3,4,5-Tetrahydrodipicolinate + NAD+ + H2O <=> (2S,4S)-4-Hydroxy-2,3,4,5-tetrahydrodipicolinate + NADH + H+ (R04198, EC 1.17.1.8). Catalysed by 4-hydroxy-tetrahydrodipicolinate reductase: dapB (CMC5_003300). Alternatively: 2,3,4,5-Tetrahydrodipicolinate + NADP+ + H2O <=> (2S,4S)-4-Hydroxy-2,3,4,5-tetrahydrodipicolinate + NADPH + H+ (R04199, EC 1.17.1.8). Catalysed by 4-hydroxy-tetrahydrodipicolinate reductase: dapB.
(5) 2,3,4,5-Tetrahydrodipicolinate <=> N-Succinyl-2-L-amino-6-oxoheptanedioate. Succinyl-CoA + 2,3,4,5-Tetrahydrodipicolinate + H2O <=> CoA + N-Succinyl-2-L-amino-6-oxoheptanedioate (R04365, EC 2.3.1.117). Catalysed by 2,3,4,5-tetrahydropyridine-2,6-dicarboxylate N-succinyltransferase: dapD (CMC5_056330).
(6) N-Succinyl-2-L-amino-6-oxoheptanedioate <=> N-Succinyl-LL-2,6-diaminoheptanedioate. N-Succinyl-LL-2,6-diaminoheptanedioate + 2-Oxoglutarate <=> N-Succinyl-2-L-amino-6-oxoheptanedioate + L-Glutamate (R04475, EC 2.6.1.17). Catalysed by acetylornithine/N-succinyldiaminopimelate aminotransferase: argD (CMC5_000050); N-succinyldiaminopimelate aminotransferase: CMC5_043680.
(7) N-Succinyl-LL-2,6-diaminoheptanedioate <=> LL-2,6-Diaminoheptanedioate. N-Succinyl-LL-2,6-diaminoheptanedioate + H2O <=> Succinate + LL-2,6-Diaminoheptanedioate (R02734, EC 3.5.1.18). Catalysed by succinyl-diaminopimelate desuccinylase: dapE (CMC5_056320).
(8) LL-2,6-Diaminoheptanedioate <=> meso-2,6-Diaminoheptanedioate (R02735, EC 5.1.1.7). Catalysed by diaminopimelate epimerase: CMC5_005300.
(9) meso-2,6-Diaminoheptanedioate <=> L-Lysine. meso-2,6-Diaminoheptanedioate <=> L-Lysine + CO2 (R00451, EC 4.1.1.20). Catalysed by diaminopimelate decarboxylase: lysA (CMC5_037950).

[Gluconeogenesis, oxaloacetate => fructose-6P (module M00003, complete in this genome)]
(1) Oxaloacetate <=> Phosphoenolpyruvate. GTP + Oxaloacetate <=> GDP + Phosphoenolpyruvate + CO2 (R00431, EC 4.1.1.32). Catalysed by phosphoenolpyruvate carboxykinase (GTP): pckA (CMC5_042400). Alternatively: ITP + Oxaloacetate <=> IDP + Phosphoenolpyruvate + CO2 (R00726, EC 4.1.1.32). Catalysed by phosphoenolpyruvate carboxykinase (GTP): pckA.
(2) Phosphoenolpyruvate <=> 2-Phospho-D-glycerate. Reaction R00658 (CMC5_083340), as in step 9 of module M00001.
(3) 2-Phospho-D-glycerate <=> 3-Phospho-D-glycerate. Reaction R01518 (gpmA, gpm), as in step 8 of module M00001.
(4) 3-Phospho-D-glycerate <=> 3-Phospho-D-glyceroyl phosphate. Reaction R01512 (pgk), as in step 7 of module M00001.
(5) 3-Phospho-D-glyceroyl phosphate <=> D-Glyceraldehyde 3-phosphate. Reaction R01061 (gap), as in step 6 of module M00001.
(6) D-Glyceraldehyde 3-phosphate <=> Glycerone phosphate. Reaction R01015 (tpiA), as in step 5 of module M00001.
(7) Glycerone phosphate + D-Glyceraldehyde 3-phosphate <=> D-Fructose 1,6-bisphosphate. Reaction R01068 (kbaY), as in step 4 of module M00001.
(8) D-Fructose 1,6-bisphosphate <=> D-Fructose 6-phosphate. D-Fructose 1,6-bisphosphate + H2O <=> D-Fructose 6-phosphate + Orthophosphate (R00762, EC 3.1.3.11). Catalysed by fructose-1,6-bisphosphatase I: glpX (CMC5_060880).

[Menaquinone biosynthesis, chorismate (+ polyprenyl-PP) => menaquinol (module M00116, complete in this genome)]
(1) Chorismate <=> Isochorismate (R01717, EC 5.4.4.2). Catalysed by menaquinone-specific isochorismate synthase: CMC5_043560.
(2) Isochorismate <=> 2-Succinyl-5-enolpyruvyl-6-hydroxy-3-cyclohexene-1-carboxylate. Isochorismate + 2-Oxoglutarate <=> 2-Succinyl-5-enolpyruvyl-6-hydroxy-3-cyclohexene-1-carboxylate + CO2 (R08165, EC 2.2.1.9). Catalysed by 2-succinyl-5-enolpyruvyl-6-hydroxy-3-cyclohexene-1-carboxylate synthase: menD (CMC5_043570).
(3) 2-Succinyl-5-enolpyruvyl-6-hydroxy-3-cyclohexene-1-carboxylate <=> (1R,6R)-6-Hydroxy-2-succinylcyclohexa-2,4-diene-1-carboxylate. 2-Succinyl-5-enolpyruvyl-6-hydroxy-3-cyclohexene-1-carboxylate <=> (1R,6R)-6-Hydroxy-2-succinylcyclohexa-2,4-diene-1-carboxylate + Pyruvate (R08166, EC 4.2.99.20). Catalysed by 2-succinyl-6-hydroxy-2,4-cyclohexadiene-1-carboxylate synthase: CMC5_010840.
(4) (1R,6R)-6-Hydroxy-2-succinylcyclohexa-2,4-diene-1-carboxylate <=> 2-Succinylbenzoate. 2-Succinylbenzoate + H2O <=> (1R,6R)-6-Hydroxy-2-succinylcyclohexa-2,4-diene-1-carboxylate (R04031, EC 4.2.1.113). Catalysed by o-succinylbenzoate synthase: CMC5_043590.
(5) 2-Succinylbenzoate <=> 2-Succinylbenzoyl-CoA. ATP + 2-Succinylbenzoate + CoA <=> AMP + Diphosphate + 2-Succinylbenzoyl-CoA (R04030, EC 6.2.1.26). Catalysed by o-succinylbenzoate---CoA ligase: CMC5_043600.
(6) 2-Succinylbenzoyl-CoA <=> 1,4-Dihydroxy-2-naphthoyl-CoA. 2-Succinylbenzoyl-CoA <=> 1,4-Dihydroxy-2-naphthoyl-CoA + H2O (R07263, EC 4.1.3.36). Catalysed by naphthoate synthase: CMC5_042150.
(7) 1,4-Dihydroxy-2-naphthoyl-CoA <=> 1,4-Dihydroxy-2-naphthoate. 1,4-Dihydroxy-2-naphthoyl-CoA + H2O <=> 1,4-Dihydroxy-2-naphthoate + CoA (R07262, EC 3.1.2.28). Catalysed by 1,4-dihydroxy-2-naphthoyl-CoA hydrolase: CMC5_072260.
(8) 1,4-Dihydroxy-2-naphthoate + all-trans-Polyprenyl diphosphate <=> Demethylmenaquinol. all-trans-Polyprenyl diphosphate + 1,4-Dihydroxy-2-naphthoate <=> Demethylmenaquinol + Diphosphate + CO2 (R10757, EC 2.5.1.74). Catalysed by 1,4-dihydroxy-2-naphthoate polyprenyltransferase: menA (CMC5_043580).
(9) Demethylmenaquinol <=> Menaquinol. Demethylmenaquinol + S-Adenosyl-L-methionine <=> Menaquinol + S-Adenosyl-L-homocysteine (R09736, EC 2.1.1.163). Catalysed by demethylmenaquinone methyltransferase / 2-methoxy-6-polyprenyl-1,4-benzoquinol methylase: ubiE (CMC5_043550).

[Deoxyribonucleotide biosynthesis, ADP/GDP/CDP/UDP => dATP/dGTP/dCTP/dUTP (module M00053, complete in this genome)]
(1) ADP <=> dADP. dADP + Thioredoxin disulfide + H2O <=> Thioredoxin + ADP (R02017, EC 1.17.4.1). Catalysed by ribonucleoside-diphosphate reductase alpha chain: nrdA (CMC5_014950), CMC5_024850; ribonucleoside-diphosphate reductase beta chain: CMC5_024860.
(2) dADP <=> dATP. ATP + dADP <=> ADP + dATP (R01137, EC 2.7.4.6). Catalysed by nucleoside-diphosphate kinase: CMC5_056350.
(3) New starting compound: GDP <=> dGDP. dGDP + Thioredoxin disulfide + H2O <=> GDP + Thioredoxin (R02019, EC 1.17.4.1). Catalysed by ribonucleoside-diphosphate reductase alpha chain: nrdA, CMC5_024850; ribonucleoside-diphosphate reductase beta chain: CMC5_024860.
(4) dGDP <=> dGTP. ATP + dGDP <=> ADP + dGTP (R01857, EC 2.7.4.6). Catalysed by nucleoside-diphosphate kinase: CMC5_056350.
(5) New starting compound: CDP <=> dCDP. dCDP + Thioredoxin disulfide + H2O <=> Thioredoxin + CDP (R02024, EC 1.17.4.1). Catalysed by ribonucleoside-diphosphate reductase alpha chain: nrdA, CMC5_024850; ribonucleoside-diphosphate reductase beta chain: CMC5_024860.
(6) dCDP <=> dCTP. ATP + dCDP <=> ADP + dCTP (R02326, EC 2.7.4.6). Catalysed by nucleoside-diphosphate kinase: CMC5_056350.
(7) New starting compound: UDP <=> dUDP. dUDP + Thioredoxin disulfide + H2O <=> Thioredoxin + UDP (R02018, EC 1.17.4.1). Catalysed by ribonucleoside-diphosphate reductase alpha chain: nrdA, CMC5_024850; ribonucleoside-diphosphate reductase beta chain: CMC5_024860.
(8) dUDP <=> dUTP. ATP + dUDP <=> ADP + dUTP (R02331, EC 2.7.4.6). Catalysed by nucleoside-diphosphate kinase: CMC5_056350.

[Arginine biosynthesis, glutamate => acetylcitrulline => arginine (module M00845, complete in this genome)]
(1) L-Glutamate <=> N-Acetyl-L-glutamate. Acetyl-CoA + L-Glutamate <=> CoA + N-Acetyl-L-glutamate (R00259, EC 2.3.1.1). Catalysed by bifunctional N-acetylglutamate synthase/kinase: argB (CMC5_043080).
(2) N-Acetyl-L-glutamate <=> N-Acetyl-L-glutamate 5-phosphate. ATP + N-Acetyl-L-glutamate <=> ADP + N-Acetyl-L-glutamate 5-phosphate (R02649, EC 2.7.2.8). Catalysed by acetylglutamate kinase: argB (CMC5_013350); bifunctional N-acetylglutamate synthase/kinase: argB.
(3) N-Acetyl-L-glutamate 5-phosphate <=> N-Acetyl-L-glutamate 5-semialdehyde. N-Acetyl-L-glutamate 5-semialdehyde + Orthophosphate + NADP+ <=> N-Acetyl-L-glutamate 5-phosphate + NADPH + H+ (R03443, EC 1.2.1.38). Catalysed by N-acetyl-gamma-glutamyl-phosphate reductase: argC (CMC5_043090).
(4) N-Acetyl-L-glutamate 5-semialdehyde <=> N-Acetylornithine. N-Acetylornithine + 2-Oxoglutarate <=> N-Acetyl-L-glutamate 5-semialdehyde + L-Glutamate (R02283, EC 2.6.1.11). Catalysed by acetylornithine/N-succinyldiaminopimelate aminotransferase: argD.
(5) N-Acetylornithine + Carbamoyl phosphate <=> N-Acetyl-L-citrulline. Carbamoyl phosphate + N-Acetylornithine <=> Orthophosphate + N-Acetyl-L-citrulline (R07245, EC 2.1.3.9). Catalysed by N-acetylornithine carbamoyltransferase: CMC5_043050.
(6) N-Acetyl-L-citrulline <=> L-Citrulline. N-Acetyl-L-citrulline + H2O <=> Acetate + L-Citrulline (R09107, EC 3.5.1.16). Catalysed by acetylornithine deacetylase: argE (CMC5_043070), argE (CMC5_073600).
